Histidine metabolism in Pseudomonas japonica
Subsystem of 256466.0 (lanl/friendlyNets), a genome-scale metabolic model of Pseudomonas japonica. It holds 16 reactions and 36 genes.
The model file names no subsystems; reactions are grouped by the subsystem or pathway that their identifiers have in BiGG, VMH, KEGG or MetaCyc, so a group may be only a fragment of its pathway.

1. 5-Amino-2-oxopentanoate:2-oxoglutarate aminotransferase, EC 2.6.1.9
   L-histidinol-phosphate + 2-Oxoglutarate <-> imidazole acetol-phosphate + L-Glutamate  (cytosol)
   Genes: SNS27994.1

2. N-Formyl-L-glutamate amidohydrolase, EC 3.5.1.68
   H2O + N-Formyl-L-glutamate <-> L-Glutamate + Formate  (cytosol)
   Genes: SNS00217.1

3. 1-(5-phospho-D-ribosyl)-ATP:diphosphate phospho-alpha-D-ribosyl-transferase, EC 2.4.2.17
   ATP + PRPP -> Phosphoribosyl-ATP + PPi + H+  (cytosol)
   Genes: SNR97654.1 or SNS27950.1

4. Phosphoribosyl-ATP pyrophosphohydrolase, EC 3.6.1.31
   H2O + Phosphoribosyl-ATP -> PPi + 2 H+ + Phosphoribosyl-AMP  (cytosol)
   Genes: SNR99984.1

5. 1-(5-phospho-D-ribosyl)-AMP 1,6-hydrolase, EC 3.5.4.19
   Phosphoribosyl-AMP + H2O <-> phosphoribosylformiminoaicar-phosphate  (cytosol)
   Genes: SNR99963.1

6. N-(5'-Phospho-D-ribosylformimino)-5-amino-1- (5''-phospho-D-ribosyl)-4-imidazolecarboxamide ketol-isomerase, EC 5.3.1.16
   H+ + phosphoribosylformiminoaicar-phosphate <-> phosphoribulosylformimino-AICAR-phosphate  (cytosol)
   Genes: SNS00878.1

7. Imidazole-glycerol-3-phosphate synthase, EC 2.4.2.-, 4.1.3.-, 4.3.2.10
   L-Glutamine + phosphoribulosylformimino-AICAR-phosphate -> D-erythro-imidazol-glycerol-phosphate + L-Glutamate + 2 H+ + AICAR  (cytosol)
   Genes: SNS00915.1 or SNS00858.1

8. D-erythro-1-(Imidazol-4-yl)glycerol 3-phosphate hydro-lyase, EC 4.2.1.19
   D-erythro-imidazol-glycerol-phosphate -> H2O + imidazole acetol-phosphate  (cytosol)
   Genes: SNS00932.1

9. L-Histidinol-phosphate phosphohydrolase, EC 3.1.3.15
   H2O + L-histidinol-phosphate -> L-Histidinol + Phosphate  (cytosol)
   Genes: SNT03108.1

10. L-Histidinol:NAD+ oxidoreductase, EC 1.1.1.23
   NAD + L-Histidinol <-> L-Histidinal + NADH + H+  (cytosol)
   Genes: SNS27971.1

11. L-Histidinal:NAD+ oxidoreductase, EC 1.1.1.23
   H2O + NAD + L-Histidinal -> NADH + 2 H+ + L-Histidine  (cytosol)
   Genes: SNS27971.1

12. L-histidine ammonia-lyase (urocanate-forming), EC 4.3.1.3
   L-Histidine -> Urocanate + NH3  (cytosol)
   Genes: SNS00258.1 or SNR88529.1 or SNS00271.1

13. 4,5-Dihydro-4-oxo-5-imidazolepropanoate hydro-lyase, EC 4.2.1.49
   H+ + 4-Imidazolone-5-propanoate <-> H2O + Urocanate  (cytosol)
   Genes: SNS00344.1

14. 4-imidazolone-5-propanoate amidohydrolase, EC 3.5.2.7
   4-Imidazolone-5-propanoate + H2O + H+ -> N-Formimino-L-glutamate  (cytosol)
   Genes: SNS00234.1

15. N-Formimino-L-glutamate iminohydrolase, EC 3.5.3.13
   N-Formimino-L-glutamate + H2O <-> N-Formyl-L-glutamate + NH3  (cytosol)
   Genes: SNS00402.1

16. Imidazole acetaldehyde:NAD+ oxidoreductase, EC 1.2.1.3
   Imidazole acetaldehyde + H2O + NAD -> 4-Imidazoleacetate + NADH + 2 H+  (cytosol)
   Genes: SNT09804.1 or SNT12514.1 or SNS87767.1 or SNS04341.1 or SNS47448.1 or SNS69333.1 or SNS41437.1 or SNS04035.1 or SNT33387.1 or SNR92143.1 or SNS63252.1 or SNS13320.1 or SNT21191.1 or SNS85197.1 or SNT18493.1 or SNT33714.1 or SNS18970.1 or SNS49560.1